One subsystem of Path2Models BMID000000141978, a genome-scale metabolic model of Rickettsia akari (strain Hartford): 2 reactions and 2 genes.
The model assigns no subsystems; reactions are grouped by the KEGG pathway of their KEGG reaction, so a group may be only a fragment of its pathway. Arrows are two-way because the pipeline did not curate directions.

reaction | equation | compartment | EC | gene rule | PMID
D-alanine:D-alanine ligase (ADP-forming) | H(+) + D-alanyl-D-alanine + ADP + phosphate <=> 2 D-alanine zwitterion + ATP | intracellular | 6.3.2.4 | A1C_01810 | -
alanine racemase | D-alanine zwitterion <=> L-alanine zwitterion | intracellular | 5.1.1.1 | A1C_00730 | -

Genes: A1C_01810, A1C_00730

Subsystem: D-Alanine metabolism